342451.11 (emmamglass/PATHGENN): Fatty acid elongation
Organism: Staphylococcus saprophyticus subsp. saprophyticus ATCC 15305 = NCTC 7292
19 reactions and 5 genes.
The model file names no subsystems; reactions are grouped by the subsystem or pathway that their identifiers have in BiGG, VMH, KEGG or MetaCyc, so a group may be only a fragment of its pathway.
Gene identifiers with a prefix, such as ssp:SSP2423, appear to be sequence matches in KEGG and can belong to other species.

1. 3-ketoacyl-CoA thiolase (rxn19982_c), EC 2.3.1.16
   3-Oxododecanoyl-CoA + CoA ⇌ Decanoyl-CoA + Acetyl-CoA  (cytosol)
   Genes: ssp:SSP2423

2. Acetyl-Coa C-Acyltransferase, Putative / 3-Ketoacyl-Coa Thiolase, Putative (rxn19980_c), EC 2.3.1.16, 2.3.1.9
   Acetyl-CoA + Butyryl-CoA ⇌ 3-Oxohexanoyl-CoA + CoA  (cytosol)
   Genes: ssp:SSP0325 or ssp:SSP2423 or ssp:SSP2145

3. 3-Hydroxyacyl-Coa Dehydrogenase (C6:0) (rxn34734_c), EC 1.1.1.211, 1.1.1.35
   NADH + H+ + 3-Oxohexanoyl-CoA ⇌ (S)-Hydroxyhexanoyl-CoA + NAD  (cytosol)
   Genes: ssp:SSP2424

4. Enoyl-Coa Hydratase (C6:0) (rxn34728_c), EC 4.2.1.-, 4.2.1.17, 4.2.1.74
   (S)-Hydroxyhexanoyl-CoA ⇌ H2O + (2E)-Hexenoyl-CoA  (cytosol)
   Genes: dex:HWD60_13890

5. 3-ketoacyl-CoA thiolase (rxn19979_c), EC 2.3.1.155, 2.3.1.16
   3-Oxopalmitoyl-CoA + CoA ⇌ Myristoyl-CoA + Acetyl-CoA  (cytosol)
   Genes: ssp:SSP2423

6. Acetyl-Coa C-Acyltransferase, Putative / 3-Ketoacyl-Coa Thiolase, Putative (rxn19989_c), EC 2.3.1.16
   Acetyl-CoA + Hexanoyl-CoA ⇌ 3-Oxooctanoyl-CoA + CoA  (cytosol)
   Genes: ssp:SSP2423

7. 3-Hydroxyacyl-Coa Dehydrogenase (C8:0) (rxn34735_c), EC 1.1.1.211, 1.1.1.35
   NADH + H+ + 3-Oxooctanoyl-CoA ⇌ (S)-Hydroxyoctanoyl-CoA + NAD  (cytosol)
   Genes: ssp:SSP2424

8. Enoyl-Coa Hydratase (C8:0) (rxn34729_c), EC 4.2.1.17, 4.2.1.74
   (S)-Hydroxyoctanoyl-CoA ⇌ (2E)-Octenoyl-CoA + H2O  (cytosol)
   Genes: dex:HWD60_13890

9. 3-ketoacyl-CoA thiolase (rxn19986_c), EC 2.3.1.16
   3-Oxotetradecanoyl-CoA + CoA ⇌ Lauroyl-CoA + Acetyl-CoA  (cytosol)
   Genes: ssp:SSP2423

10. 3-ketoacyl-CoA thiolase (rxn19988_c), EC 2.3.1.16
   3-Oxodecanoyl-CoA + CoA ⇌ Octanoyl-CoA + Acetyl-CoA  (cytosol)
   Genes: ssp:SSP2423

11. 3-Hydroxyacyl-Coa Dehydrogenase (C16:0) (rxn34739_c), EC 1.1.1.211, 1.1.1.35
   NADH + H+ + 3-Oxopalmitoyl-CoA ⇌ (S)-3-Hydroxyhexadecanoyl-CoA + NAD  (cytosol)
   Genes: ssp:SSP2424

12. Enoyl-Coa Hydratase (C16:0) (rxn34733_c), EC 4.2.1.17, 4.2.1.74
   (S)-3-Hydroxyhexadecanoyl-CoA ⇌ (2E)-Hexadecenoyl-CoA + H2O  (cytosol)
   Genes: dex:HWD60_13890

13. 3-Hydroxyacyl-Coa Dehydrogenase (C10:0) (rxn34736_c), EC 1.1.1.211, 1.1.1.35
   NADH + H+ + 3-Oxodecanoyl-CoA ⇌ (S)-Hydroxydecanoyl-CoA + NAD  (cytosol)
   Genes: ssp:SSP2424

14. Enoyl-Coa Hydratase (C10:0) (rxn34730_c), EC 4.2.1.17, 4.2.1.74
   (S)-Hydroxydecanoyl-CoA ⇌ (2E)-Decenoyl-CoA + H2O  (cytosol)
   Genes: dex:HWD60_13890

15. 3-Hydroxyacyl-Coa Dehydrogenase (C12:0) (rxn34737_c), EC 1.1.1.211, 1.1.1.35
   NADH + H+ + 3-Oxododecanoyl-CoA ⇌ (S)-3-Hydroxydodecanoyl-CoA + NAD  (cytosol)
   Genes: ssp:SSP2424

16. Enoyl-Coa Hydratase (C12:0) (rxn34731_c), EC 4.2.1.17, 4.2.1.74
   (S)-3-Hydroxydodecanoyl-CoA ⇌ (2E)-Dodecenoyl-CoA + H2O  (cytosol)
   Genes: dex:HWD60_13890

17. 3-Hydroxyacyl-Coa Dehydrogenase (C14:0) (rxn34738_c), EC 1.1.1.211, 1.1.1.35
   NADH + H+ + 3-Oxotetradecanoyl-CoA ⇌ (S)-3-Hydroxytetradecanoyl-CoA + NAD  (cytosol)
   Genes: ssp:SSP2424

18. Enoyl-Coa Hydratase (C14:0) (rxn34732_c), EC 4.2.1.17, 4.2.1.74
   (S)-3-Hydroxytetradecanoyl-CoA ⇌ (2E)-Tetradecenoyl-CoA + H2O  (cytosol)
   Genes: dex:HWD60_13890

19. (3S)-3-Hydroxyacyl-CoA hydro-lyase (rxn06216_c), EC 4.2.1.-, 4.2.1.134, 4.2.1.17
   (S)-3-Hydroxyacyl-CoA ⇌ trans-2-Enoyl-CoA + H2O  (cytosol)
   Genes: dex:HWD60_13890